Naphthalene degradation in Ochrobactrum anthropi ATCC 49188
Subsystem of AGORA2 Ochrobactrum anthropi ATCC 49188, a genome-scale metabolic model of Ochrobactrum anthropi ATCC 49188, version 2.01. It holds 4 reactions and 3 genes.
Reactions are grouped by the subsystem they have in other AGORA2 strains.

- 4-Hydroxymethylsalicylate + 2 H+ + NADH + O2 → 4-Hydroxymethylcatechol + CO2 + H2O + NAD+ in the cytoplasm. salicylate,NADH:oxygen oxidoreductase (EC 1.14.13.1), encoded by g.1468.peg.1110 or g.1468.peg.3244.
- 2 H+ + m-Cresotic acid + NADH + O2 → 4-Methylcatechol + CO2 + H2O + NAD+ in the cytoplasm. salicylate,NADH:oxygen oxidoreductase (EC 1.14.13.1), encoded by g.1468.peg.1110 or g.1468.peg.3244.
- Naphthyl-2-methyl-succinic acid + Succinyl-CoA ⇌ Naphthyl-2-methyl-succinyl-CoA + Succinate in the cytoplasm. Acetyl-CoA:acetoacetyl-CoA transferase, alpha subunit (EC 2.8.3.8) (EC 2.8.3.-), encoded by g.1468.peg.4348 and g.1468.peg.4348.
- 3-Methylsalicylate + 2 H+ + NADH + O2 → 3-Methylcatechol + CO2 + H2O + NAD+ in the cytoplasm. salicylate,NADH:oxygen oxidoreductase (EC 1.14.13.1), encoded by g.1468.peg.3244 or g.1468.peg.1110.

Genes: g.1468.peg.1110, g.1468.peg.3244, g.1468.peg.4348